# Nucleotide metabolism - Frischella perrara
KEGG pathway fpp01232
Organism: Frischella perrara (Prokaryotes > Bacteria > other Gammaproteobacteria > Frischella)
Projected from a reference pathway through KEGG orthologs, so not all of it need apply to this organism.
Class: Pathway map

Guanine ribonucleotide biosynthesis, IMP => GDP,GTP (module M00050, partly present)
1) IMP => Xanthosine 5'-phosphate. IMP + NAD+ + H2O <=> Xanthosine 5'-phosphate + NADH + H+ (R01130, EC 1.1.1.205). Catalysed by IMP dehydrogenase: FPB0191_00719.
2) Xanthosine 5'-phosphate => GMP. ATP + Xanthosine 5'-phosphate + Ammonia <=> AMP + Diphosphate + GMP (R01230, EC 6.3.5.2). Catalysed by GMP synthase (glutamine-hydrolysing): FPB0191_01169, FPB0191_01249. Alternatively: ATP + Xanthosine 5'-phosphate + L-Glutamine + H2O <=> AMP + Diphosphate + GMP + L-Glutamate (R01231, EC 6.3.5.2). Catalysed by GMP synthase (glutamine-hydrolysing): FPB0191_01169, FPB0191_01249.
3) GMP <=> GDP. ATP + GMP <=> ADP + GDP (R00332, EC 2.7.4.8). Catalysed by guanylate kinase: FPB0191_00442.
4) GDP <=> GTP. Reaction R00330. No gene is listed for this step.

Deoxyribonucleotide biosynthesis, ADP/GDP/CDP/UDP => dATP/dGTP/dCTP/dUTP (module M00053, partly present)
1) ADP => dADP. dADP + Thioredoxin disulfide + H2O <=> Thioredoxin + ADP (R02017, EC 1.17.4.1). Catalysed by ribonucleoside-diphosphate reductase alpha chain: FPB0191_01819; ribonucleoside-diphosphate reductase beta chain: FPB0191_01820.
2) dADP <=> dATP. Reaction R01137. No gene is listed for this step.
3) New starting compound: GDP => dGDP. dGDP + Thioredoxin disulfide + H2O <=> GDP + Thioredoxin (R02019, EC 1.17.4.1). Catalysed by ribonucleoside-diphosphate reductase alpha chain: FPB0191_01819; ribonucleoside-diphosphate reductase beta chain: FPB0191_01820.
4) dGDP <=> dGTP. Reaction R01857. No gene is listed for this step.
5) New starting compound: CDP => dCDP. dCDP + Thioredoxin disulfide + H2O <=> Thioredoxin + CDP (R02024, EC 1.17.4.1). Catalysed by ribonucleoside-diphosphate reductase alpha chain: FPB0191_01819; ribonucleoside-diphosphate reductase beta chain: FPB0191_01820.
6) dCDP <=> dCTP. Reaction R02326. No gene is listed for this step.
7) New starting compound: UDP <=> dUDP. dUDP + Thioredoxin disulfide + H2O <=> Thioredoxin + UDP (R02018, EC 1.17.4.1). Catalysed by ribonucleoside-diphosphate reductase alpha chain: FPB0191_01819; ribonucleoside-diphosphate reductase beta chain: FPB0191_01820.
8) dUDP <=> dUTP. Reaction R02331. No gene is listed for this step.

Pyrimidine deoxyribonucleotide biosynthesis, UDP => dTTP (module M00938, partly present)
1) UDP <=> dUDP. Reaction R02018 (FPB0191_01819, FPB0191_01820), as in step 7 of module M00053.
2) dUDP <=> dUTP. Reaction R02331. No gene is listed for this step.
3) dUTP => dUMP. dUTP + H2O <=> dUMP + Diphosphate (R02100, EC 3.6.1.23). Catalysed by dUTP diphosphatase: FPB0191_02267.
4) dUMP => dTMP. dUMP + 5,10-Methylenetetrahydrofolate <=> Dihydrofolate + dTMP (R02101, EC 2.1.1.45). Catalysed by thymidylate synthase: FPB0191_00128.
5) dTMP => dTDP. ATP + dTMP <=> ADP + dTDP (R02094, EC 2.7.4.9). Catalysed by dTMP kinase: FPB0191_01527.
6) dTDP <=> dTTP. Reaction R02093. No gene is listed for this step.

Adenine ribonucleotide biosynthesis, IMP => ADP,ATP (module M00049, partly present)
1) IMP => N6-(1,2-Dicarboxyethyl)-AMP. GTP + IMP + L-Aspartate <=> GDP + Orthophosphate + N6-(1,2-Dicarboxyethyl)-AMP (R01135, EC 6.3.4.4). Catalysed by adenylosuccinate synthase: FPB0191_00291.
2) N6-(1,2-Dicarboxyethyl)-AMP => AMP. N6-(1,2-Dicarboxyethyl)-AMP <=> Fumarate + AMP (R01083, EC 4.3.2.2). Catalysed by adenylosuccinate lyase: FPB0191_00746.
3) AMP <=> ADP. ATP + AMP <=> 2 ADP (R00127, EC 2.7.4.3). Catalysed by adenylate kinase: FPB0191_02096.
4) ADP <=> ATP. Reaction R00331. No gene is listed for this step.

Pyrimidine ribonucleotide biosynthesis, UMP => UDP/UTP,CDP/CTP (module M00052, partly present)
1) UMP <=> UDP. ATP + UMP <=> ADP + UDP (R00158, EC 2.7.4.22). Catalysed by uridylate kinase: FPB0191_02111.
2) UDP <=> UTP. Reaction R00156. No gene is listed for this step.
3) UTP => CTP. ATP + UTP + Ammonia <=> ADP + Orthophosphate + CTP (R00571, EC 6.3.4.2). Catalysed by CTP synthase: FPB0191_00505. Alternatively: ATP + UTP + L-Glutamine + H2O <=> ADP + Orthophosphate + CTP + L-Glutamate (R00573, EC 6.3.4.2). Catalysed by CTP synthase: FPB0191_00505.
4) CTP <=> CDP. Reaction R00570. No gene is listed for this step.

Further reactions
* Adenosine => Inosine. Adenosine + H2O <=> Inosine + Ammonia (R01560, EC 3.5.4.4). Catalysed by purine-nucleoside/S-methyl-5'-thioadenosine phosphorylase / adenosine deaminase: FPB0191_01723.
* Inosine <=> Hypoxanthine. Inosine + Orthophosphate <=> Hypoxanthine + alpha-D-Ribose 1-phosphate (R01863, EC 2.4.2.1). Catalysed by purine-nucleoside phosphorylase: FPB0191_01598; purine-nucleoside phosphorylase: FPB0191_01689; purine-nucleoside/S-methyl-5'-thioadenosine phosphorylase / adenosine deaminase: FPB0191_01723; purine/pyrimidine-nucleoside phosphorylase: FPB0191_01973.
* Guanosine <=> Guanine. Guanosine + Orthophosphate <=> Guanine + alpha-D-Ribose 1-phosphate (R02147, EC 2.4.2.1). Catalysed by purine-nucleoside phosphorylase: FPB0191_01598; purine-nucleoside phosphorylase: FPB0191_01689; purine-nucleoside/S-methyl-5'-thioadenosine phosphorylase / adenosine deaminase: FPB0191_01723; purine/pyrimidine-nucleoside phosphorylase: FPB0191_01973.
* AMP => Adenine. AMP + H2O <=> Adenine + D-Ribose 5-phosphate (R00182, EC 3.2.2.4). Catalysed by pyrimidine/purine-5'-nucleotide nucleosidase: FPB0191_02241.
* Adenine <=> AMP. AMP + Diphosphate <=> Adenine + 5-Phospho-alpha-D-ribose 1-diphosphate (R00190, EC 2.4.2.7). Catalysed by adenine phosphoribosyltransferase: FPB0191_01236.
* Adenine => Hypoxanthine. Adenine + H2O <=> Hypoxanthine + Ammonia (R01244, EC 3.5.4.2). Catalysed by adenine deaminase: FPB0191_01369, FPB0191_01370.
* Hypoxanthine => IMP. IMP + Diphosphate <=> Hypoxanthine + 5-Phospho-alpha-D-ribose 1-diphosphate (R01132, EC 2.4.2.8). Catalysed by hypoxanthine phosphoribosyltransferase: FPB0191_00699.
* dGTP => Deoxyguanosine. dGTP + H2O <=> Deoxyguanosine + Triphosphate (R01856, EC 3.1.5.1). Catalysed by dGTPase: FPB0191_01546.
* dGMP => Deoxyguanosine. dGMP + H2O <=> Deoxyguanosine + Orthophosphate (R01968, EC 3.1.3.89). Catalysed by 5'-deoxynucleotidase: FPB0191_01704.
* Deoxyguanosine <=> Guanine. Deoxyguanosine + Orthophosphate <=> Guanine + 2-Deoxy-D-ribose 1-phosphate (R01969, EC 2.4.2.1). Catalysed by purine-nucleoside phosphorylase: FPB0191_01598; purine-nucleoside phosphorylase: FPB0191_01689.
* Guanine => GMP. GMP + Diphosphate <=> Guanine + 5-Phospho-alpha-D-ribose 1-diphosphate (R01229, EC 2.4.2.22, 2.4.2.8). Catalysed by hypoxanthine phosphoribosyltransferase: FPB0191_00699; xanthine phosphoribosyltransferase: FPB0191_01349.
* dGMP <=> dGDP. ATP + dGMP <=> ADP + dGDP (R02090, EC 2.7.4.8). Catalysed by guanylate kinase: FPB0191_00442.
* CMP => Cytosine. CMP + H2O <=> Cytosine + D-Ribose 5-phosphate (R00510, EC 3.2.2.10). Catalysed by pyrimidine/purine-5'-nucleotide nucleosidase: FPB0191_02241.
* Uracil => UMP. UMP + Diphosphate <=> Uracil + 5-Phospho-alpha-D-ribose 1-diphosphate (R00966, EC 2.4.2.9). Catalysed by uracil phosphoribosyltransferase: FPB0191_02335.
* UMP => Uracil. UMP + H2O <=> Uracil + D-Ribose 5-phosphate (R12955, EC 3.2.2.10). Catalysed by pyrimidine/purine-5'-nucleotide nucleosidase: FPB0191_02241.
* Uridine <=> Uracil. Uridine + Orthophosphate <=> Uracil + alpha-D-Ribose 1-phosphate (R01876, EC 2.4.2.2). Catalysed by pyrimidine-nucleoside phosphorylase: FPB0191_01663; purine/pyrimidine-nucleoside phosphorylase: FPB0191_01973.
* CMP <=> CDP. ATP + CMP <=> ADP + CDP (R00512, EC 2.7.4.25). Catalysed by CMP/dCMP kinase: FPB0191_00776.
* Cytidine <=> Cytosine. Cytidine + Orthophosphate <=> Cytosine + alpha-D-Ribose 1-phosphate (R02296, EC 2.4.2.2). Catalysed by pyrimidine-nucleoside phosphorylase: FPB0191_01663; purine/pyrimidine-nucleoside phosphorylase: FPB0191_01973.
* dUMP => dUDP. ATP + dUMP <=> ADP + dUDP (R02098, EC 2.7.4.9). Catalysed by dTMP kinase: FPB0191_01527.
* dUMP => Deoxyuridine. dUMP + H2O <=> Deoxyuridine + Orthophosphate (R02102, EC 3.1.3.89). Catalysed by 5'-deoxynucleotidase: FPB0191_01704.
* dCMP => Deoxycytidine. dCMP + H2O <=> Deoxycytidine + Orthophosphate (R01664, EC 3.1.3.89). Catalysed by 5'-deoxynucleotidase: FPB0191_01704.
* dCMP <=> dCDP. ATP + dCMP <=> ADP + dCDP (R01665, EC 2.7.4.25). Catalysed by CMP/dCMP kinase: FPB0191_00776.
* dCTP => dUTP. dCTP + H2O <=> dUTP + Ammonia (R02325, EC 3.5.4.13). Catalysed by dCTP deaminase: FPB0191_00312.
* dTMP => Thymidine. dTMP + H2O <=> Thymidine + Orthophosphate (R01569, EC 3.1.3.89). Catalysed by 5'-deoxynucleotidase: FPB0191_01704.
* dTMP => Thymine. dTMP + H2O <=> Thymine + 2-Deoxy-D-ribose 1-phosphate (R12956, EC 3.2.2.10). Catalysed by pyrimidine/purine-5'-nucleotide nucleosidase: FPB0191_02241.
* Thymidine <=> Thymine. Thymidine + Orthophosphate <=> Thymine + 2-Deoxy-D-ribose 1-phosphate (R01570, EC 2.4.2.2). Catalysed by pyrimidine-nucleoside phosphorylase: FPB0191_01663; purine/pyrimidine-nucleoside phosphorylase: FPB0191_01973.
* dTTP => dTMP. dTTP + H2O <=> dTMP + Diphosphate (R11323, EC 3.6.1.9). Catalysed by nucleoside triphosphate diphosphatase: FPB0191_00502.
* Adenosine <=> Adenine. Adenosine + Orthophosphate <=> Adenine + alpha-D-Ribose 1-phosphate (R01561, EC 2.4.2.1). Catalysed by purine-nucleoside phosphorylase: FPB0191_01598; purine-nucleoside phosphorylase: FPB0191_01689; purine-nucleoside/S-methyl-5'-thioadenosine phosphorylase / adenosine deaminase: FPB0191_01723; purine/pyrimidine-nucleoside phosphorylase: FPB0191_01973.
* Xanthine => Xanthosine 5'-phosphate. Xanthosine 5'-phosphate + Diphosphate <=> Xanthine + 5-Phospho-alpha-D-ribose 1-diphosphate (R02142, EC 2.4.2.22, 2.4.2.8). Catalysed by hypoxanthine phosphoribosyltransferase: FPB0191_00699; xanthine phosphoribosyltransferase: FPB0191_01349.
* Xanthosine <=> Xanthine. Xanthosine + Orthophosphate <=> Xanthine + alpha-D-Ribose 1-phosphate (R02297, EC 2.4.2.1). Catalysed by purine-nucleoside phosphorylase: FPB0191_01598; purine-nucleoside phosphorylase: FPB0191_01689; purine/pyrimidine-nucleoside phosphorylase: FPB0191_01973.
* ATP => AMP. ATP + H2O <=> AMP + Diphosphate (R00087, EC 3.6.1.9). Catalysed by nucleoside triphosphate diphosphatase: FPB0191_00502.
* ATP => dATP. ATP + Formate <=> dATP + CO2 + H2O (R11634, EC 1.1.98.6). Catalysed by ribonucleoside-triphosphate reductase (formate): FPB0191_00428.
* GTP => GMP. GTP + H2O <=> GMP + Diphosphate (R00426, EC 3.6.1.9). Catalysed by nucleoside triphosphate diphosphatase: FPB0191_00502.
* GTP => dGTP. GTP + Formate <=> dGTP + CO2 + H2O (R11633, EC 1.1.98.6). Catalysed by ribonucleoside-triphosphate reductase (formate): FPB0191_00428.
* UTP => UMP. UTP + H2O <=> UMP + Diphosphate (R00662, EC 3.6.1.9). Catalysed by nucleoside triphosphate diphosphatase: FPB0191_00502.
* UTP => dUTP. UTP + Formate <=> dUTP + CO2 + H2O (R11635, EC 1.1.98.6). Catalysed by ribonucleoside-triphosphate reductase (formate): FPB0191_00428.
* CTP => CMP. CTP + H2O <=> CMP + Diphosphate (R00515, EC 3.6.1.9). Catalysed by nucleoside triphosphate diphosphatase: FPB0191_00502.
* CTP => dCTP. CTP + Formate <=> dCTP + CO2 + H2O (R11636, EC 1.1.98.6). Catalysed by ribonucleoside-triphosphate reductase (formate): FPB0191_00428.
* XTP => Xanthosine 5'-phosphate. XTP + H2O <=> Xanthosine 5'-phosphate + Diphosphate (R02720, EC 3.6.1.66). Catalysed by XTP/dITP diphosphohydrolase: FPB0191_00623.
* dITP => 2'-Deoxyinosine 5'-phosphate. dITP + H2O <=> 2'-Deoxyinosine 5'-phosphate + Diphosphate (R03531, EC 3.6.1.66). Catalysed by XTP/dITP diphosphohydrolase: FPB0191_00623.
* 2'-Deoxyinosine 5'-phosphate => Deoxyinosine. 2'-Deoxyinosine 5'-phosphate + H2O <=> Deoxyinosine + Orthophosphate (R12958, EC 3.1.3.89). Catalysed by 5'-deoxynucleotidase: FPB0191_01704.
* Deoxyinosine <=> Hypoxanthine. Deoxyinosine + Orthophosphate <=> Hypoxanthine + 2-Deoxy-D-ribose 1-phosphate (R02748, EC 2.4.2.1). Catalysed by purine-nucleoside phosphorylase: FPB0191_01598; purine-nucleoside phosphorylase: FPB0191_01689.
* dAMP <=> dADP. ATP + dAMP <=> ADP + dADP (R01547, EC 2.7.4.3). Catalysed by adenylate kinase: FPB0191_02096.
* dAMP => Deoxyadenosine. dAMP + H2O <=> Deoxyadenosine + Orthophosphate (R02088, EC 3.1.3.89). Catalysed by 5'-deoxynucleotidase: FPB0191_01704.
* Deoxyadenosine <=> Adenine. Deoxyadenosine + Orthophosphate <=> Adenine + 2-Deoxy-D-ribose 1-phosphate (R02557, EC 2.4.2.1). Catalysed by purine-nucleoside phosphorylase: FPB0191_01598; purine-nucleoside phosphorylase: FPB0191_01689.
